One subsystem of AGORA2 Enterococcus faecium HM1071, a genome-scale metabolic model of Enterococcus faecium HM1071, version 2.01: 57 reactions and 32 genes.

1. Adenylate Kinase, EC 2.7.4.3
   AMP + ATP <-> 2 ADP  (cytosol)
   Genes: 1157447.3.135_17.peg

2. Adentylate Kinase (GTP), EC 2.7.4.10, 2.7.4.4
   AMP + GTP <-> ADP + GDP  (cytosol)
   Genes: 1157447.3.135_17.peg

3. Adenylate Cyclase, EC 4.6.1.1
   ATP -> 3,5-cyclic AMP(1-) + Diphosphate  (cytosol)
   Genes: SIC_RS15335 or SIC_RS15335

4. ADPribose Diphosphatase, EC 3.6.1.13
   ADPribose + H2O -> AMP + 2 H+ + alpha-D-Ribose 5-phosphate  (cytosol)
   Genes: SIC_RS13975

5. 3, 5-Bisphosphate Nucleotidase, EC 3.1.3.7, 3.1.3.97
   H2O + adenosine 3,5-bismonophosphate(4-) -> AMP + phosphate  (cytosol)

6. ATPcytidine 5-Phosphotransferase, EC 2.7.1.213, 2.7.1.48
   ATP + Cytidine -> ADP + CMP + H+  (cytosol)
   Genes: SIC_RS08740

7. cytidine kinase (GTP), EC 2.7.1.213, 2.7.1.48
   Cytidine + GTP -> CMP + GDP + H+  (cytosol)
   Genes: SIC_RS08740

8. Cytidylate Kinase (CMP), EC 2.7.4.14, 2.7.4.25
   ATP + CMP <-> ADP + CDP  (cytosol)
   Genes: SIC_RS05990

9. adenylate kinase (CTP)
   AMP + CTP <-> ADP + CDP  (cytosol)
   Genes: 1157447.3.135_17.peg

10. Nucleoside-Diphosphate Kinase (ATP:CDP), EC 2.7.4.6
   ATP + CDP <-> ADP + CTP  (cytosol)
   Genes: SIC_RS13590

11. ribonucleoside-triphosphate reductase (CTP), EC 1.17.4.2
   CTP + Reduced thioredoxin -> dCTP + H2O + Oxidized thioredoxin  (cytosol)
   Genes: SIC_RS13085

12. adenylate kinase (dCTP)
   AMP + dCTP <-> ADP + dCDP  (cytosol)
   Genes: 1157447.3.135_17.peg

13. Cytidylate Kinase (dCMP), EC 2.7.4.13, 2.7.4.14, 2.7.4.25
   ATP + dCMP <-> ADP + dCDP  (cytosol)
   Genes: SIC_RS05990

14. Nucleoside-Diphosphate Kinase (ATP:dCDP), EC 2.7.4.6
   ATP + dCDP <-> ADP + dCTP  (cytosol)
   Genes: SIC_RS13590

15. Ribonucleoside-Diphosphate Reductase (CDP), EC 1.17.4.1
   CDP + Reduced thioredoxin -> dCDP + H2O + Oxidized thioredoxin  (cytosol)
   Genes: SIC_RS13500 and SIC_RS15520 and SIC_RS15515

16. Deoxyadenosine Kinase, EC 2.7.1.145, 2.7.1.74, 2.7.1.76
   ATP + 2-deoxyadenosine -> ADP + dAMP(2-) + H+  (cytosol)
   Genes: (SIC_RS13640 or SIC_RS17410 or SIC_RS09000) and (SIC_RS09000 or SIC_RS17410 or SIC_RS13640)

17. ATP:AMP Phosphotransferase Ec:2.7.4.11
   ATP + dAMP(2-) <-> ADP + dADP  (cytosol)
   Genes: SIC_RS08285

18. adenylate kinase (dATP)
   AMP + dATP <-> ADP + dADP  (cytosol)
   Genes: 1157447.3.135_17.peg

19. guanylate kinase (GMPdATP), EC 2.7.4.8
   dATP + GMP <-> dADP + GDP  (cytosol)
   Genes: SIC_RS14490 or SIC_RS04465

20. Nucleoside-Diphosphate Kinase (ATP:dADP), EC 2.7.4.6
   ATP + dADP <-> ADP + dATP  (cytosol)
   Genes: SIC_RS13590

21. Deoxyuridine Kinase (ATP:Deoxyuridine), EC 2.7.1.145, 2.7.1.21
   ATP + Deoxyuridine -> ADP + dUMP + H+  (cytosol)
   Genes: SIC_RS15915 or SIC_RS09130

22. Thymidylate Synthase, EC 2.1.1.45
   dUMP + 5,10-Methylenetetrahydrofolate -> 7,8-Dihydrofolate + dTMP  (cytosol)
   Genes: 1157447.3.1366_20.peg

23. DTMP Kinase, EC 2.7.4.12, 2.7.4.13, 2.7.4.9
   ATP + dTMP -> ADP + dTDP  (cytosol)
   Genes: SIC_RS13125

24. adenylate kinase (dTTP)
   AMP + dTTP <-> ADP + dTDP  (cytosol)
   Genes: 1157447.3.135_17.peg

25. Nucleoside-Diphosphate Kinase (ATP:dTDP), EC 2.7.4.6
   ATP + dTDP <-> ADP + dTTP  (cytosol)
   Genes: SIC_RS13590

26. Deoxyuridine Phosphorylase, EC 2.4.2.1, 2.4.2.2, 2.4.2.3, 2.4.2.4
   Deoxyuridine + phosphate <-> 2-Deoxy-D-ribose 1-phosphate + uracil  (cytosol)
   Genes: (SIC_RS08135 or SIC_RS08130) or SIC_RS08090

27. Nucleoside-Diphosphate Kinase (ATP:GDP), EC 2.7.4.6
   ATP + GDP <-> ADP + GTP  (cytosol)
   Genes: SIC_RS13590

28. Nucleoside-Diphosphate Kinase (ATP:UDP), EC 2.7.4.6
   ATP + UDP <-> ADP + UTP  (cytosol)
   Genes: 1157447.3.2612_16.peg

29. CTP Synthase (NH3), EC 6.3.4.2
   ATP + Ammonium + UTP -> ADP + CTP + 2 H+ + phosphate  (cytosol)
   Genes: SIC_RS13220

30. UTPcytidine 5-phosphotransferase, EC 2.7.1.48
   Cytidine + UTP -> CMP + H+ + UDP  (cytosol)
   Genes: SIC_RS08740

31. ribonucleoside-triphosphate reductase (UTP), EC 1.17.4.2
   Reduced thioredoxin + UTP -> dUTP + H2O + Oxidized thioredoxin  (cytosol)
   Genes: SIC_RS13085

32. adenylate kinase (dUTP)
   AMP + dUTP <-> ADP + dUDP  (cytosol)
   Genes: 1157447.3.135_17.peg

33. Nucleoside-Diphosphate Kinase (ATP:dUDP), EC 2.7.4.6
   ATP + dUDP <-> ADP + dUTP  (cytosol)
   Genes: SIC_RS13590

34. Uridine triphosphate:AMP phosphotransferase, EC 2.7.4.10
   AMP + UTP <-> ADP + UDP  (cytosol)
   Genes: 1157447.3.135_17.peg

35. Purine-Nucleoside Phosphorylase (Adenosine), EC 2.4.2.1
   Adenosine + phosphate <-> Adenine + alpha-D-Ribose 1-phosphate  (cytosol)
   Genes: SIC_RS08135 or SIC_RS08130

36. adenine deaminase, EC 3.5.4.2
   Adenine + H2O + H+ -> Hypoxanthine + Ammonium  (cytosol)
   Genes: SIC_RS15140

37. Purine-Nucleoside Phosphorylase (Xanthosine), EC 2.4.2.-, 2.4.2.1
   phosphate + xanthosine <-> alpha-D-Ribose 1-phosphate + Xanthine  (cytosol)
   Genes: SIC_RS08130 or SIC_RS08135

38. Ribonucleoside-Diphosphate Reductase (ADP), EC 1.17.4.1
   ADP + Reduced thioredoxin -> dADP + H2O + Oxidized thioredoxin  (cytosol)
   Genes: SIC_RS13500 and SIC_RS15520 and SIC_RS15515

39. Ribonucleoside-Diphosphate Reductase (GDP), EC 1.17.4.1
   GDP + Reduced thioredoxin -> dGDP + H2O + Oxidized thioredoxin  (cytosol)
   Genes: SIC_RS15515 and SIC_RS15520 and SIC_RS13500

40. adenylate kinase (dGTP)
   AMP + dGTP <-> ADP + dGDP  (cytosol)
   Genes: 1157447.3.135_17.peg

41. Deoxyguanylate Kinase (dGMP:ATP), EC 2.7.4.12, 2.7.4.13, 2.7.4.8
   ATP + dGMP <-> ADP + dGDP  (cytosol)
   Genes: SIC_RS14490 or SIC_RS04465

42. Nucleoside-Diphosphate Kinase (ATP:dGDP), EC 2.7.4.6
   ATP + dGDP <-> ADP + dGTP  (cytosol)
   Genes: SIC_RS13590

43. Nucleoside triphosphate tripolyhydrolase, EC 3.1.5.1
   dGTP + H2O -> Deoxyguanosine + triphosphate(5-)  (cytosol)
   Genes: SIC_RS07215

44. ATP:Deoxyguanosine 5-Phosphotransferase, EC 2.7.1.113
   ATP + Deoxyguanosine -> ADP + dGMP + H+  (cytosol)
   Genes: (SIC_RS17410 or SIC_RS09000 or SIC_RS13640) and (SIC_RS13640 or SIC_RS17410 or SIC_RS09000)

45. adenylate kinase (Inorganic triphosphate), EC 2.7.4.3
   AMP + triphosphate(5-) <-> ADP + Diphosphate  (cytosol)
   Genes: SIC_RS08285

46. Ribonucleoside-Diphosphate Reductase (UDP), EC 1.17.4.1
   Reduced thioredoxin + UDP -> dUDP + H2O + Oxidized thioredoxin  (cytosol)
   Genes: SIC_RS15515 and SIC_RS13500 and SIC_RS15520

47. ribonucleoside-triphosphate reductase (ATP), EC 1.17.4.2
   ATP + Reduced thioredoxin -> dATP + H2O + Oxidized thioredoxin  (cytosol)
   Genes: SIC_RS13085

48. ribonucleoside-triphosphate reductase (GTP), EC 1.17.4.2
   GTP + Reduced thioredoxin -> dGTP + H2O + Oxidized thioredoxin  (cytosol)
   Genes: SIC_RS13085

49. Thymidine Kinase (ATP:Thymidine), EC 2.7.1.145, 2.7.1.21
   ATP + Thymidine -> ADP + dTMP + H+  (cytosol)
   Genes: SIC_RS09130 or SIC_RS15915

50. uridylate kinase (UMP), EC 2.7.4.22
   ATP + UMP -> ADP + UDP  (cytosol)
   Genes: 1157447.3.2304_15.peg

51. Adenylosuccinate Synthase, EC 6.3.4.4
   L-aspartate + GTP + IMP -> N6-(1,2-Dicarboxyethyl)-AMP + GDP + 2 H+ + phosphate  (cytosol)
   Genes: 1157447.3.68.peg

52. ITPcytidine 5-phosphotransferase, EC 2.7.4.14
   Cytidine + ITP(3-) -> CMP + H+ + IDP(3-)  (cytosol)
   Genes: SIC_RS05990

53. Nucleoside-Diphosphate Kinase (ATP:IDP), EC 2.7.4.6
   ATP + IDP(3-) <-> ADP + ITP(3-)  (cytosol)
   Genes: SIC_RS13590

54. Guanylate Kinase (GMP:ATP), EC 2.7.4.8
   ATP + GMP <-> ADP + GDP  (cytosol)
   Genes: SIC_RS04465 or SIC_RS14490

55. GMP Reductase, EC 1.7.1.7
   GMP + 2 H+ + NADPH -> IMP + NADP+ + Ammonium  (cytosol)
   Genes: 1157447.3.1268.peg

56. IMP Dehydrogenase, EC 1.1.1.205
   H2O + IMP + NAD+ -> H+ + NADH + Xanthosine 5-phosphate  (cytosol)
   Genes: 1157447.3.90_19.peg

57. GMP Synthase, EC 6.3.5.2
   ATP + L-glutamine + H2O + Xanthosine 5-phosphate -> AMP + L-glutamate + GMP + 2 H+ + Diphosphate  (cytosol)
   Genes: 1157447.3.42_17.peg

Genes: SIC_RS15140, 1157447.3.135_17.peg, SIC_RS08285, SIC_RS15335, SIC_RS13975, 1157447.3.68.peg, SIC_RS13220, SIC_RS08740, SIC_RS05990, SIC_RS13640, SIC_RS17410, SIC_RS09000, SIC_RS14490, SIC_RS04465, SIC_RS13125, SIC_RS15915, SIC_RS09130, SIC_RS08135, SIC_RS08130, SIC_RS08090, 1157447.3.1268.peg, 1157447.3.42_17.peg, 1157447.3.90_19.peg, SIC_RS13590, 1157447.3.2612_16.peg, SIC_RS07215, SIC_RS13500, SIC_RS15520, SIC_RS15515, SIC_RS13085, 1157447.3.1366_20.peg, 1157447.3.2304_15.peg

Subsystem: Nucleotide interconversion